A KEGG organism pathway
Organism: Actinoplanes sp. SE50/110 (Prokaryotes > Bacteria > Actinomycetota > Actinoplanes)
Projected from a reference pathway through KEGG orthologs, so not all of it need apply to this organism.

[Reaction sequence 1]
Step 1: L-Aspartate => 4-Phospho-L-aspartate. ATP + L-Aspartate <=> ADP + 4-Phospho-L-aspartate (R00480, EC 2.7.2.4). Catalysed by aspartate kinase: ask (ACPL_8122).
Step 2: 4-Phospho-L-aspartate => L-Aspartate 4-semialdehyde. L-Aspartate 4-semialdehyde + Orthophosphate + NADP+ <=> 4-Phospho-L-aspartate + NADPH + H+ (R02291, EC 1.2.1.11). Catalysed by aspartate-semialdehyde dehydrogenase: asd2 (ACPL_1558), asd1 (ACPL_8121).
Step 3: L-Aspartate 4-semialdehyde <=> L-Homoserine. L-Homoserine + NAD+ <=> L-Aspartate 4-semialdehyde + NADH + H+ (R01773, EC 1.1.1.3). Catalysed by homoserine dehydrogenase: ACPL_7477. Alternatively: L-Homoserine + NADP+ <=> L-Aspartate 4-semialdehyde + NADPH + H+ (R01775, EC 1.1.1.3). Catalysed by homoserine dehydrogenase: ACPL_7477.
Step 4: L-Homoserine => O-Phospho-L-homoserine. ATP + L-Homoserine <=> ADP + O-Phospho-L-homoserine (R01771, EC 2.7.1.39). Catalysed by homoserine kinase: thrB (ACPL_7471).
Step 5: O-Phospho-L-homoserine => L-Threonine. O-Phospho-L-homoserine + H2O <=> L-Threonine + Orthophosphate (R01466, EC 4.2.3.1). Catalysed by threonine synthase: ACPL_7475, ACPL_7989.

[Reaction sequence 2]
Step 1: Glycine + Lipoylprotein <=> [Protein]-S8-aminomethyldihydrolipoyllysine + CO2 (R03425, EC 1.4.4.2). Catalysed by glycine cleavage system P protein (glycine dehydrogenase): gcvP (ACPL_4412).
Step 2: [Protein]-S8-aminomethyldihydrolipoyllysine + Tetrahydrofolate <=> Dihydrolipoylprotein + 5,10-Methylenetetrahydrofolate + Ammonia (R04125, EC 2.1.2.10). Catalysed by glycine cleavage system T protein (aminomethyltransferase): gcvT (ACPL_1621), gcvT (ACPL_4517).
Step 3: Dihydrolipoylprotein => Lipoylprotein. Dihydrolipoylprotein + NAD+ <=> Lipoylprotein + NADH + H+ (R03815, EC 1.8.1.4). Catalysed by dihydrolipoyl dehydrogenase: lpdA (ACPL_1618), lpd (ACPL_2053).
Step 4: From the substrate of step 2: Glycine + Tetrahydrofolate => Ammonia + 5,10-Methylenetetrahydrofolate. Glycine + Tetrahydrofolate + NAD+ <=> 5,10-Methylenetetrahydrofolate + Ammonia + CO2 + NADH + H+ (R01221, EC 1.4.1.27). Catalysed by glycine cleavage system P protein (glycine dehydrogenase): gcvP; dihydrolipoyl dehydrogenase: lpdA, lpd; glycine cleavage system T protein (aminomethyltransferase): gcvT; glycine cleavage system H protein: gcvH (ACPL_5074).

[Reaction sequence 3]
Step 1: L-Serine + L-Homocysteine => L-Cystathionine. L-Serine + L-Homocysteine <=> L-Cystathionine + H2O (R01290, EC 4.2.1.22). Catalysed by cystathionine beta-synthase: cysM (ACPL_4764), ACPL_952.
Step 2: L-Cystathionine <=> L-Cysteine. L-Cystathionine + H2O <=> L-Cysteine + Ammonia + 2-Oxobutanoate (R01001, EC 4.4.1.1). Catalysed by cystathionine gamma-lyase: cysA (ACPL_7337).

[Reaction sequence 4 (genes listed for only part of it)]
Step 1: 3-Phospho-D-glycerate <=> 3-Phosphonooxypyruvate. 3-Phospho-D-glycerate + NAD+ <=> 3-Phosphonooxypyruvate + NADH + H+ (R01513, EC 1.1.1.95). Catalysed by D-3-phosphoglycerate dehydrogenase / 2-oxoglutarate reductase: serA (ACPL_1284), ACPL_4166, serA (ACPL_7368).
Step 2: 3-Phosphonooxypyruvate <=> O-Phospho-L-serine. O-Phospho-L-serine + 2-Oxoglutarate <=> 3-Phosphonooxypyruvate + L-Glutamate (R04173, EC 2.6.1.52). Catalysed by phosphoserine aminotransferase: ACPL_548.
Step 3: O-Phospho-L-serine => L-Serine. Reaction R00582. No gene is listed for this step.

[Further reactions]
  L-Aspartate 4-semialdehyde => L-2,4-Diaminobutanoate. L-Glutamate + L-Aspartate 4-semialdehyde <=> 2-Oxoglutarate + L-2,4-Diaminobutanoate (R06977, EC 2.6.1.76). Catalysed by diaminobutyrate-2-oxoglutarate transaminase: ectB (ACPL_4135).
  Glycine <=> L-Serine. 5,10-Methylenetetrahydrofolate + Glycine + H2O <=> Tetrahydrofolate + L-Serine (R00945, EC 2.1.2.1). Catalysed by glycine hydroxymethyltransferase: glyA (ACPL_609), glyA (ACPL_7454).
  L-Serine => Pyruvate. L-Serine <=> Pyruvate + Ammonia (R00220, EC 4.3.1.17, 4.3.1.19). Catalysed by L-serine dehydratase: sdaA (ACPL_4516); threonine dehydratase: tdcB (ACPL_1554), ilvA (ACPL_7160), ACPL_966.
  Betaine aldehyde => Betaine. Betaine aldehyde + NAD+ + H2O <=> Betaine + NADH + 2 H+ (R02565, EC 1.2.1.8). Catalysed by betaine-aldehyde dehydrogenase: ACPL_2464, ACPL_2478.
  Betaine aldehyde => Betaine. Betaine aldehyde + NADP+ + H2O <=> Betaine + NADPH + 2 H+ (R02566, EC 1.2.1.8). Catalysed by betaine-aldehyde dehydrogenase: ACPL_2464, ACPL_2478.
  L-2,4-Diaminobutanoate => 1,3-Diaminopropane. L-2,4-Diaminobutanoate <=> 1,3-Diaminopropane + CO2 (R07650, EC 4.1.1.86). Catalysed by L-2,4-diaminobutyrate decarboxylase: sidD (ACPL_6999).
  L-Threonine <=> Glycine. L-Threonine <=> Glycine + Acetaldehyde (R00751, EC 4.1.2.48). Catalysed by threonine aldolase: ACPL_1699, ltaA (ACPL_4877).
  Glycine => Glyoxylate. Glycine + H2O + Oxygen <=> Glyoxylate + Ammonia + Hydrogen peroxide (R00366, EC 1.4.3.3). Catalysed by D-amino-acid oxidase: aao (ACPL_1689).
  Aminoacetone => Methylglyoxal. Aminoacetone + H2O + Oxygen <=> Methylglyoxal + Ammonia + Hydrogen peroxide (R02529, EC 1.4.3.21). Catalysed by primary-amine oxidase: tynA (ACPL_3926).
  Glycine <=> L-Allothreonine. L-Allothreonine <=> Glycine + Acetaldehyde (R06171, EC 4.1.2.48). Catalysed by threonine aldolase: ACPL_1699, ltaA.
  L-Threonine => 2-Oxobutanoate. L-Threonine <=> 2-Oxobutanoate + Ammonia (R00996, EC 4.3.1.19). Catalysed by threonine dehydratase: tdcB, ilvA, ACPL_966.
  L-Threonine => L-2-Amino-3-oxobutanoic acid. L-Threonine + NAD+ <=> L-2-Amino-3-oxobutanoic acid + NADH + H+ (R01465, EC 1.1.1.103). Catalysed by threonine 3-dehydrogenase: tdh (ACPL_2176).
  L-Serine => L-Cysteine. L-Serine + Hydrogen sulfide <=> L-Cysteine + H2O (R00891, EC 4.2.1.22). Catalysed by cystathionine beta-synthase: cysM, ACPL_952.
  L-Serine => Phosphatidylserine. CDP-diacylglycerol + L-Serine <=> CMP + Phosphatidylserine (R01800, EC 2.7.8.8). Catalysed by CDP-diacylglycerol---serine O-phosphatidyltransferase: pssA (ACPL_876).
  L-Serine => L-Tryptophan. L-Serine + Indoleglycerol phosphate <=> L-Tryptophan + D-Glyceraldehyde 3-phosphate + H2O (R02722, EC 4.2.1.20). Catalysed by tryptophan synthase alpha chain: trpA (ACPL_1808), trpA (ACPL_3022); tryptophan synthase beta chain: trpB (ACPL_1807), trpB (ACPL_3021).
  D-Glycerate => 2-Phospho-D-glycerate. D-Glycerate + ATP <=> 2-Phospho-D-glycerate + ADP (R08572, EC 2.7.1.165). Catalysed by glycerate 2-kinase: glxK (ACPL_1636).
  2-Phospho-D-glycerate <=> 3-Phospho-D-glycerate (R01518, EC 5.4.2.11). Catalysed by 2,3-bisphosphoglycerate-dependent phosphoglycerate mutase: gpmA (ACPL_7881).

The pathway described above: Glycine, serine and threonine metabolism - Actinoplanes sp. SE50/110
KEGG pathway ase00260
Class: Metabolism > Amino acid metabolism

[Modules complete in this genome]
  Cysteine biosynthesis, homocysteine + serine => cysteine (M00338)
  Threonine biosynthesis, aspartate => homoserine => threonine (M00018)
  Glycine cleavage system (M00621)
